iCTH736 (maranasgroup/iCTH669): tRNA charging
Organism: an organism or community that the file does not name
20 reactions and 21 genes.
The model file names no subsystems; reactions are grouped by the subsystem or pathway that their identifiers have in BiGG, VMH, KEGG or MetaCyc, so a group may be only a fragment of its pathway.

1. Tyrosyl-tRNA synthetase, EC 6.1.1.1
   ATP_c + tRNATyr_c + L Tyrosine c => AMP_c + H plus c + PPi_c + L Tyrosyl tRNATyr c  (cytosol)
   Genes: CLO1313_RS07580_CDS_1 [CLO1313_RS07580]
   Rhea 10220, 10221, 10222, 10223; KEGG R02918; MetaNetX MNXR39679

2. Alanyl-tRNA synthetase, EC 6.1.1.7
   L Alanine c + ATP_c + tRNAAla_c => L Alanyl tRNA c + AMP_c + H plus c + PPi_c  (cytosol)
   Genes: CLO1313_RS03875_CDS_1 [CLO1313_RS03875]
   Rhea 12540, 12541, 12542, 12543; KEGG R03038; MetaNetX MNXR39686

3. Arginyl-tRNA synthetase, EC 6.1.1.19
   L Arginine c + ATP_c + tRNAArg_c => AMP_c + L Arginyl tRNA c + H plus c + PPi_c  (cytosol)
   Genes: CLO1313_RS13235_CDS_1 [CLO1313_RS13235]
   Rhea 20301, 20302, 20303, 20304; KEGG R03646; MetaNetX MNXR48603

4. Asparaginyl-tRNA synthetase, EC 6.1.1.22
   L Asparagine c + ATP_c + tRNAAsn_c => AMP_c + Asn tRNAAsn c + H plus c + PPi_c  (cytosol)
   Genes: CLO1313_RS10955_CDS_1 [CLO1313_RS10955]
   Rhea 20301, 20302, 20303, 20304; KEGG R03646; MetaNetX MNXR48603

5. Cysteinyl-tRNA synthetase, EC 6.1.1.16
   ATP_c + L Cysteine c + tRNACys_c => AMP_c + L Cysteinyl tRNACys c + H plus c + PPi_c  (cytosol)
   Genes: CLO1313_RS13835_CDS_1 [CLO1313_RS13835]
   KEGG R03650; MetaNetX MNXR55176

6. Glutaminyl-tRNA synthetase, EC 6.1.1.18
   ATP_c + L Glutamine c + tRNAGln_c => AMP_c + Gln tRNAGln c + H plus c + PPi_c  (cytosol)
   Genes: CLO1313_RS06610_CDS_1 [CLO1313_RS06610]
   Rhea 20121, 20122, 20123, 20124; KEGG R03652; MetaNetX MNXR35885

7. Glycyl-tRNA synthetase, EC 6.1.1.14
   ATP_c + Glycine_c + tRNAGly_c => AMP_c + Glycyl tRNAGly c + H plus c + PPi_c  (cytosol)
   Genes: CLO1313_RS04830_CDS_1 [CLO1313_RS04830]
   Rhea 16013, 16014, 16015, 16016; KEGG R03654; MetaNetX MNXR48608

8. Histidyl-tRNA synthetase, EC 6.1.1.21
   ATP_c + L Histidine c + tRNAHis_c => AMP_c + H plus c + L Histidyl tRNAHis c + PPi_c  (cytosol)
   Genes: CLO1313_RS04720_CDS_1 [CLO1313_RS04720]
   Rhea 17313, 17314, 17315, 17316; KEGG R03655; MetaNetX MNXR48609

9. Isoleucyl-tRNA synthetase, EC 6.1.1.5
   ATP_c + L Isoleucine c + tRNAIle_c => AMP_c + H plus c + L Isoleucyl tRNAIle c + PPi_c  (cytosol)
   Genes: CLO1313_RS07255_CDS_1 [CLO1313_RS07255]
   Rhea 11060, 11061, 11062, 11063; KEGG R03656; MetaNetX MNXR48610

10. Leucyl-tRNA synthetase, EC 6.1.1.4
   ATP_c + L Leucine c + tRNALeu_c => AMP_c + H plus c + L Leucyl tRNA c + PPi_c  (cytosol)
   Genes: CLO1313_RS05200_CDS_1 [CLO1313_RS05200]
   Rhea 11688, 11689, 11690, 11691; KEGG R03657; MetaNetX MNXR48611

11. Lysyl-tRNA synthetase, EC 6.1.1.6
   ATP_c + L Lysine c + tRNALys_c => AMP_c + H plus c + L Lysine tRNA Lys c + PPi_c  (cytosol)
   Genes: CLO1313_RS02040_CDS_1 [CLO1313_RS02040]
   KEGG R03658; MetaNetX MNXR55679

12. Methionyl-tRNA synthetase, EC 6.1.1.10
   ATP_c + L Methionine c + tRNAMet_c => AMP_c + H plus c + L Methionyl tRNA c + PPi_c  (cytosol)
   Genes: CLO1313_RS13995_CDS_1 [CLO1313_RS13995]
   Rhea 13481, 13482, 13483, 13484; KEGG R03659; MetaNetX MNXR48613

13. Phenylalanyl-tRNA synthetase, EC 6.1.1.20
   ATP_c + L Phenylalanine c + tRNAPhe_c => AMP_c + H plus c + L Phenylalanyl tRNAPhe c + PPi_c  (cytosol)
   Genes: CLO1313_RS10215_CDS_1 [CLO1313_RS10215] or CLO1313_RS10210_CDS_1 [CLO1313_RS10210]
   Rhea 19413, 19414, 19415, 19416; KEGG R03660; MetaNetX MNXR48614

14. Prolyl-tRNA synthetase, EC 6.1.1.15
   ATP_c + L Proline c + tRNAPro_c => AMP_c + 2 H plus c + PPi_c + L Prolyl tRNAPro c  (cytosol)
   Genes: CLO1313_RS02525_CDS_1 [CLO1313_RS02525]
   Rhea 14305, 14306, 14307, 14308; KEGG R03661; MetaNetX MNXR39691

15. Seryl-tRNA synthetase, EC 6.1.1.11
   ATP_c + L Serine c + tRNASer_c => AMP_c + 2 H plus c + PPi_c + L Seryl tRNASer c  (cytosol)
   Genes: CLO1313_RS00060_CDS_1 [CLO1313_RS00060]
   Rhea 12292, 12293, 12294, 12295; KEGG R03662; MetaNetX MNXR48615

16. Threonyl-tRNA synthetase, EC 6.1.1.3
   ATP_c + L Threonine c + tRNAThr_c => AMP_c + 2 H plus c + PPi_c + L Threonyl tRNAThr c  (cytosol)
   Genes: CLO1313_RS05240_CDS_1 [CLO1313_RS05240]
   Rhea 24624, 24625, 24626, 24627; KEGG R03663; MetaNetX MNXR48616

17. Tryptophanyl-tRNA synthetase, EC 6.1.1.2
   ATP_c + tRNATrp_c + L Tryptophan c => AMP_c + H plus c + PPi_c + L Tryptophanyl tRNATrp c  (cytosol)
   Genes: CLO1313_RS07755_CDS_1 [CLO1313_RS07755]
   Rhea 24080, 24081, 24082, 24083; KEGG R03664; MetaNetX MNXR48617

18. Valyl-tRNA synthetase, EC 6.1.1.9
   ATP_c + tRNAVal_c + L Valine c => AMP_c + H plus c + PPi_c + L Valyl tRNAVal c  (cytosol)
   Genes: CLO1313_RS09625_CDS_1 [CLO1313_RS09625]
   Rhea 10704, 10705, 10706, 10707; KEGG R03665; MetaNetX MNXR50045

19. Aspartyl-tRNA synthetase, EC 6.1.1.12, 6.1.1.23
   L Aspartate c + ATP_c + tRNAAsp_c => AMP_c + L Aspartyl tRNAAsp c + H plus c + PPi_c  (cytosol)
   Genes: CLO1313_RS04725_CDS_1 [CLO1313_RS04725] or CLO1313_RS11720_CDS_1 [CLO1313_RS11720]
   Rhea 19649, 19650, 19651, 19652; KEGG R05577; MetaNetX MNXR55086

20. Seryl-tRNA synthetase, EC 6.1.1.11
   ATP_c + L Serine c + cpd15573_c => AMP_c + PPi_c + L Seryl tRNASec c  (cytosol)
   Genes: CLO1313_RS00060_CDS_1 [CLO1313_RS00060]
   KEGG R08218; MetaNetX MNXR60695